# Cardiolipin Biosynthesis CL(18:3(9Z,12Z,15Z)/20:4(5Z,8Z,11Z,14Z)/20:4(5Z,8Z,11Z,14Z)/20:4(5Z,8Z,11Z,14Z)) (SMP0086587, PW087606)

Organism: Caenorhabditis elegans
Category: Metabolite Pathway / Metabolic

## Summary
Cardiolipin (CL) is an important component of the inner mitochondrial membrane where it constitutes about 20% of the total lipid composition. It is essential for the optimal function of numerous enzymes that are involved in mitochondrial energy metabolism (Wikipedia). Cardiolipin biosynthesis occurs mainly in the mitochondria, but there also exists an alternative synthesis route for CDP-diacylglycerol that takes place in the endoplasmic reticulum. This second route may supplement this pathway. All membrane-localized enzymes are coloured dark green in the image. First, dihydroxyacetone phosphate (or glycerone phosphate) from glycolysis is used by the cytosolic enzyme glycerol-3-phosphate dehydrogenase [NAD(+)] to synthesize sn-glycerol 3-phosphate. Second, the mitochondrial outer membrane enzyme glycerol-3-phosphate acyltransferase esterifies an acyl-group to the sn-1 position of sn-glycerol 3-phosphate to form 1-acyl-sn-glycerol 3-phosphate (lysophosphatidic acid or LPA). Third, the enzyme 1-acyl-sn-glycerol-3-phosphate acyltransferase converts LPA into phosphatidic acid (PA or 1,2-diacyl-sn-glycerol 3-phosphate) by esterifying an acyl-group to the sn-2 position of the glycerol backbone. PA is then transferred to the inner mitochondrial membrane to continue cardiolipin synthesis. Fourth, magnesium-dependent phosphatidate cytidylyltransferase catalyzes the conversion of PA into CDP-diacylglycerol. Fifth, CDP-diacylglycerol--glycerol-3-phosphate 3-phosphatidyltransferase synthesizes phosphatidylglycerophosphate (PGP). Sixth, phosphatidylglycerophosphatase and protein-tyrosine phosphatase dephosphorylates PGP to form phosphatidylglycerol (PG). Last, cardiolipin synthase catalyzes the synthesis of cardiolipin by transferring a phosphatidyl group from a second CDP-diacylglycerol to PG.

## Reactions and transport
1. NADH + Dihydroxyacetone phosphate + Hydrogen Ion => NAD + Glycerol 3-phosphate; catalysed by Glycerol-3-phosphate dehydrogenase [NAD(+)], cytoplasmic (gpdh-2)
2. alpha-Linolenoyl-CoA + Glycerol 3-phosphate => Coenzyme A + LPA(18:3(9Z,12Z,15Z)/0:0); catalysed by Probable glycerol-3-phosphate acyltransferase, mitochondrial (acl-6)
3. Arachidonyl-CoA + LPA(18:3(9Z,12Z,15Z)/0:0) => Coenzyme A + PA(18:3(9Z,12Z,15Z)/20:4(5Z,8Z,11Z,14Z)); catalysed by Putative 1-acyl-sn-glycerol-3-phosphate acyltransferase acl-1 (acl-1)
4. Transport: PA(18:3(9Z,12Z,15Z)/20:4(5Z,8Z,11Z,14Z)) [Mitochondrial Outer Membrane] => PA(18:3(9Z,12Z,15Z)/20:4(5Z,8Z,11Z,14Z)) [Mitochondrial Inner Membrane]
5. Cytidine triphosphate + PA(18:3(9Z,12Z,15Z)/20:4(5Z,8Z,11Z,14Z)) => CDP-DG(18:3(9Z,12Z,15Z)/20:4(5Z,8Z,11Z,14Z)) + Pyrophosphate; catalysed by Phosphatidate cytidylyltransferase (cdgs-1); EC 2.7.7.41
6. CDP-DG(18:3(9Z,12Z,15Z)/20:4(5Z,8Z,11Z,14Z)) + Glycerol 3-phosphate => Cytidine monophosphate + PGP(18:3(9Z,12Z,15Z)/20:4(5Z,8Z,11Z,14Z)); catalysed by CDP-diacylglycerol--glycerol-3-phosphate 3-phosphatidyltransferase (pgs-1); EC 2.7.8.5
7. PGP(18:3(9Z,12Z,15Z)/20:4(5Z,8Z,11Z,14Z)) + Water => PG(18:3(9Z,12Z,15Z)/20:4(5Z,8Z,11Z,14Z)) + Phosphate; catalysed by Uncharacterized protein (F13D11.3)
8. PG(18:3(9Z,12Z,15Z)/20:4(5Z,8Z,11Z,14Z)) + CDP-DG(20:4(5Z,8Z,11Z,14Z)/20:4(5Z,8Z,11Z,14Z)) => Cytidine monophosphate + CL(18:3(9Z,12Z,15Z)/20:4(5Z,8Z,11Z,14Z)/20:4(5Z,8Z,11Z,14Z)/20:4(5Z,8Z,11Z,14Z)); catalysed by Probable cardiolipin synthase (CMP-forming) (crls-1)

## Linked pathways
Glycolysis via Dihydroxyacetone phosphate

## Proteins
Probable glycerol-3-phosphate dehydrogenase 2 (gpdh-2, P34517); Probable cardiolipin synthase (CMP-forming) (crls-1, O01916); Uncharacterized protein (F13D11.3, Q19388); CDP-diacylglycerol--glycerol-3-phosphate 3-phosphatidyltransferase (pgs-1, Q9BL79); Phosphatidate cytidylyltransferase (cdgs-1, P53439); Putative 1-acyl-sn-glycerol-3-phosphate acyltransferase acl-1 (acl-1, Q93841); Probable glycerol-3-phosphate acyltransferase, mitochondrial (acl-6, Q22949)

## Metabolites
Arachidonyl-CoA; CDP-DG(18:3(9Z,12Z,15Z)/20:4(5Z,8Z,11Z,14Z)); CDP-DG(20:4(5Z,8Z,11Z,14Z)/20:4(5Z,8Z,11Z,14Z)); CL(18:3(9Z,12Z,15Z)/20:4(5Z,8Z,11Z,14Z)/20:4(5Z,8Z,11Z,14Z)/20:4(5Z,8Z,11Z,14Z)); Coenzyme A; Cytidine monophosphate; Cytidine triphosphate; Dihydroxyacetone phosphate; Glycerol 3-phosphate; Hydrogen Ion; LPA(18:3(9Z,12Z,15Z)/0:0); NAD; NADH; PA(18:3(9Z,12Z,15Z)/20:4(5Z,8Z,11Z,14Z)); PG(18:3(9Z,12Z,15Z)/20:4(5Z,8Z,11Z,14Z)); PGP(18:3(9Z,12Z,15Z)/20:4(5Z,8Z,11Z,14Z)); Phosphate; Pyrophosphate; Water; alpha-Linolenoyl-CoA

## References
PMID 22409430, PMID 28978773, PMID 26121959, PMID 7906398, PMID 9851916, PMID 24449268